L-glutamine biosynthesis I in an organism or community that the file does not name
Subsystem of B_longum_NCC2705 (cumbof/muODE), a genome-scale metabolic model of an organism or community that the file does not name. It holds 3 reactions and 2 genes.

reaction | equation | compartment | EC | gene rule | PMID
L-Glutamate:ammonia ligase (ADP-forming) | ATP + L-Glutamate + NH3 → H+ + ADP + Phosphate + L-Glutamine | cytosol | 6.3.1.2 | NC_004307_2_142 or NC_004307_2_772 | -
glutamine synthetase, putative | ATP + NH3 + Undecaprenyl-diphospho-N-acetylmuramoyl-(N-acetylglucosamine)-L-alanyl-D-glutamyl-L-lysyl-D-alanyl-D-alanine → H+ + ADP + Phosphate + Undecaprenyl-diphospho-N-acetylmuramoyl-(N-acetylglucosamine)-L-alanyl-D-glutaminyl-L-lysyl-D-alanyl-D-alanine | cytosol | 6.3.1.2 | NC_004307_2_142 or NC_004307_2_772 | -
glutamine synthetase, putative | ATP + NH3 + Undecaprenyl-diphospho-N-acetylmuramoyl--N-acetylglucosamine-L-ala-D-glu-meso-2-6-diaminopimeloyl-D-ala-D-ala → H+ + ADP + Phosphate + Undecaprenyl-diphospho-N-acetylmuramoyl-(N-acetylglucosamine)-L-alanyl-D-glutaminyl-meso-2,6-diaminopimeloyl-D-alanyl-D-alanine | cytosol | 6.3.1.2 | NC_004307_2_142 or NC_004307_2_772 | -